PlantCoreMetabolism v1.3.0 (NAMlab/PlantEd): Reactions with no subsystem (part 3 of 3)
Organism: an organism or community that the file does not name
763 reactions.

524. PROPIONYL-COA_xc
   PROPIONYL-COA [peroxisome] <=> PROPIONYL-COA [cytoplasm]

525. RXN-9958
   MALONATE-S-ALD + CO-A + NAD => CARBON-DIOXIDE + ACETYL-COA + NADH  (mitochondrion)

526. GLUTACONYL COA xc
   GLUTACONYL-COA [peroxisome] + CO-A [cytoplasm] <=> CO-A [peroxisome] + GLUTACONYL-COA [cytoplasm]

527. HYPO Alpha-Beta-Oxidation
   2 ATP + CPD-14927 + 8 H2O + 7 CO-A + 2-KETOGLUTARATE + 7 OXYGEN-MOLECULE + 7 NAD + NADPH => 2 AMP + 2 CARBON-DIOXIDE + 3 ACETYL-COA + 6 HYDROGEN-PEROXIDE + ISOBUTYRYL-COA + 7 NADH + 7 H+ + 3 PROPIONYL-COA + NADP + SUC + 2 PPI  (peroxisome)

528. NADPHoxm_tx
   H+ + NADPH + 0.5 OXYGEN-MOLECULE => NADP + H2O  (mitochondrion)

529. NH3_mc
   AMMONIUM [mitochondrion] <=> AMMONIUM [cytoplasm]

530. FUM_pc
   FUM [plastid] <=> FUM [cytoplasm]

531. sFUM_biomass
   FUM [cytoplasm] => sFUM [biomass]

532. H_xc
   H+ [peroxisome] <=> H+ [cytoplasm]

533. Mg_ec
   MGII [extracellular] => MGII [cytoplasm]

534. THF_pc
   THF [plastid] <=> THF [cytoplasm]

535. THF_mc
   THF [mitochondrion] <=> THF [cytoplasm]

536. Pi PROTON mc
   Pi [mitochondrion] + H+ [mitochondrion] <=> 0.7 H+ [cytoplasm] + Pi [cytoplasm]

537. INORGPYROPHOSPHAT-RXN:Inorganic pyrophosphatase, EC 3.6.1.1
   PPI + H2O => 2 Pi + 1.75 H+  (peroxisome)

538. ATP ADP mc
   0.1 H+ [mitochondrion] + ADP [cytoplasm] + ATP [mitochondrion] <=> 0.15 H+ [cytoplasm] + ATP [cytoplasm] + ADP [mitochondrion]

539. INORGPYROPHOSPHAT-RXN:Inorganic pyrophosphatase, EC 3.6.1.1
   H2O + PPI => 1.75 H+ + 2 Pi  (cytoplasm)

540. INORGPYROPHOSPHAT-RXN:Inorganic pyrophosphatase, EC 3.6.1.1
   H2O + PPI => 0.55 H+ + 2 Pi  (plastid)

541. GLC_ec
   GLC [extracellular] + H+ [extracellular] => GLC [cytoplasm] + H+ [cytoplasm]

542. GLC_pc
   GLC [plastid] <=> GLC [cytoplasm]

543. RXN-9653:3-oxoacyl-[acyl-carrier protein] synthase, EC 2.3.1.41
   H+ + Dodecanoyl_ACPs + MALONYL-COA => 3 oxo myristoyl ACPs + CO-A + CARBON-DIOXIDE  (plastid)

544. AMP_pc
   AMP [plastid] <=> AMP [cytoplasm]

545. Mitochondrial ATP Synthase m
   10 H+ [mitochondrial intermembrane space] + 3 Pi [mitochondrion] + 3 ADP [mitochondrion] => 3 H2O [mitochondrion] + 6.3 H+ [mitochondrion] + 3 ATP [mitochondrion]

546. X5P Pi pc
   XYLULOSE-5-PHOSPHATE [plastid] + Pi [cytoplasm] <=> 0.3 H+ [cytoplasm] + XYLULOSE-5-PHOSPHATE [cytoplasm] + Pi [plastid]

547. GLUTACONYL-COA-DECARBOXYLASE-RXN
   H+ + GLUTACONYL-COA => CROTONYL-COA + CARBON-DIOXIDE  (peroxisome)

548. 3-HYDROXBUTYRYL-COA-DEHYDRATASE-RXN:NIL, EC 4.2.1.55
   CROTONYL-COA + H2O => CPD-650  (peroxisome)

549. BHBDCLOS-RXN:NIL, EC 1.1.1.35
   CPD-650 + NAD => ACETOACETYL-COA + H+ + NADH  (peroxisome)

550. RXN-9651:3-oxoacyl-[acyl-carrier protein] synthase, EC 2.3.1.41
   Octanoyl_ACPs + MALONYL-COA + H+ => 3 oxo decanoyl ACPs + CO-A + CARBON-DIOXIDE  (plastid)

551. SO4_ec
   SULFATE [extracellular] + 3 H+ [extracellular] => 3 H+ [cytoplasm] + SULFATE [cytoplasm]

552. Pi_xc
   0.3 H+ [cytoplasm] + Pi [peroxisome] <=> 0.3 H+ [peroxisome] + Pi [cytoplasm]

553. Xylan_biomass
   XYLAN [cytoplasm] => Xylan [biomass]

554. RXN-8001:NIL, EC 1.1.1.23
   H2O + 2 NAD + HISTIDINOL => 2 NADH + 3 H+ + HIS  (plastid)

555. Protein Processing c
   0.306 H2O + 0.306 ATP => 0.1683 H+ + Protein processing cost + 0.306 ADP + 0.306 Pi  (cytoplasm)

556. NH4_ec
   AMMONIUM [extracellular] => AMMONIUM [cytoplasm]

557. ACET_xc
   ACET [peroxisome] <=> ACET [cytoplasm]

558. ACET_mc
   ACET [mitochondrion] <=> ACET [cytoplasm]

559. ACET_pc
   ACET [plastid] <=> ACET [cytoplasm]

560. K_ec
   KI [extracellular] + H+ [extracellular] => KI [cytoplasm] + H+ [cytoplasm]

561. HOMO CYS pc
   HOMO-CYS [plastid] <=> HOMO-CYS [cytoplasm]

562. PALMITATE_pc
   PALMITATE [plastid] <=> PALMITATE [cytoplasm]

563. FattyAcid_biomass
   PALMITATE [cytoplasm] + H2O [cytoplasm] + ATP [cytoplasm] => FattyAcid [biomass] + AMP [cytoplasm] + PPI [cytoplasm]

564. PEP Pi pc
   PHOSPHO-ENOL-PYRUVATE [plastid] + Pi [cytoplasm] <=> 0.3 H+ [cytoplasm] + Pi [plastid] + PHOSPHO-ENOL-PYRUVATE [cytoplasm]

565. PROTON ATPase c
   0.45 H+ [cytoplasm] + H2O [cytoplasm] + ATP [cytoplasm] => H+ [extracellular] + ADP [cytoplasm] + Pi [cytoplasm]

566. Palmitate_biomass
   PALMITATE [plastid] => Palmitate [biomass]

567. 10 FORMYL THF pc
   10-FORMYL-THF [plastid] <=> 10-FORMYL-THF [cytoplasm]

568. RXN-9648:3-oxoacyl-[acyl-carrier protein] synthase, EC 2.3.1.41
   H+ + Butanoyl_ACPs + MALONYL-COA => 3 oxo hexanoyl ACPs + CARBON-DIOXIDE + CO-A  (plastid)

569. FORMATE_mc
   FORMATE [mitochondrion] <=> FORMATE [cytoplasm]

570. FORMATE_pc
   FORMATE [plastid] <=> FORMATE [cytoplasm]

571. H2O_ec
   H2O [extracellular] <=> H2O [cytoplasm]

572. G6P Pi pc
   GLC-6-P [plastid] + Pi [cytoplasm] <=> 0.3 H+ [cytoplasm] + GLC-6-P [cytoplasm] + Pi [plastid]

573. AMP ATP xc
   AMP [peroxisome] + 0.35 H+ [peroxisome] + ATP [cytoplasm] <=> 0.35 H+ [cytoplasm] + AMP [cytoplasm] + ATP [peroxisome]

574. H2O_mc
   H2O [mitochondrion] <=> H2O [cytoplasm]

575. Glycerol_biomass
   GLYCEROL-3P [cytoplasm] => Glycerol [biomass]

576. PREPHENATE DEHYDROGENASE NADP RXN p
   PREPHENATE + NADP => NADPH + CARBON-DIOXIDE + P-HYDROXY-PHENYLPYRUVATE  (plastid)

577. RXN-14903
   PRO [mitochondrion] + UBIQUINONE [mitochondrion innermembrane interacting with cristal space] => L-DELTA-PYRROLINE_5-CARBOXYLATE [mitochondrion] + H+ [mitochondrion] + UBIQUINOL [mitochondrion innermembrane interacting with cristal space]

578. PROTON PPi rev vc
   H2O [cytoplasm] + PPI [cytoplasm] => 0.75 H+ [cytoplasm] + H+ [vacuole] + 2 Pi [cytoplasm]

579. Photon_ep
   Photon [extracellular] => Photon [plastid]

580. CELLULOSE-SYNTHASE-GDP-FORMING-RXN:Cellulose synthase (GDP-forming), EC 2.4.1.29
   GDP-D-GLUCOSE => 0.5 H+ + CELLULOSE + GDP  (cytoplasm)

581. Cellulose_biomass
   CELLULOSE [cytoplasm] => Cellulose [biomass]

582. ATPase_tx
   H2O + ATP => 0.55 H+ + ADP + Pi  (cytoplasm)

583. NADPHoxp_tx
   H+ + 0.5 OXYGEN-MOLECULE + NADPH => NADP + H2O  (plastid)

584. Sucrose_ec
   H+ [extracellular] + SUCROSE [extracellular] => SUCROSE [cytoplasm] + H+ [cytoplasm]

585. Protein Translocation c
   1.445 H2O + 1.445 ATP => 0.79475 H+ + Protein tranlocation cost + 1.445 ADP + 1.445 Pi  (cytoplasm)

586. METHYLENE THF mc
   METHYLENE-THF [mitochondrion] <=> METHYLENE-THF [cytoplasm]

587. METHYLENE THF pc
   METHYLENE-THF [plastid] <=> METHYLENE-THF [cytoplasm]

588. GMP_pc
   0.37 H+ [cytoplasm] + GMP [plastid] <=> GMP [cytoplasm]

589. ATP AMP mc
   0.35 H+ [cytoplasm] + AMP [cytoplasm] + ATP [mitochondrion] <=> AMP [mitochondrion] + 0.1 H+ [mitochondrion] + ATP [cytoplasm]

590. H2O_xc
   H2O [peroxisome] <=> H2O [cytoplasm]

591. L-ASCORBATE-PEROXIDASE-RXN:L-ascorbate peroxidase, EC 1.11.1.11
   ASCORBATE + HYDROGEN-PEROXIDE => 2 H2O + L-DEHYDRO-ASCORBATE  (mitochondrion)

592. Starch_biomass
   STARCH [plastid] => Starch [biomass]

593. H_pc
   H+ [plastid] <=> H+ [cytoplasm]

594. H_mc
   H+ [cytoplasm] => H+ [mitochondrion]

595. 5 METHYL THF pc
   5-METHYL-THF [plastid] <=> 5-METHYL-THF [cytoplasm]

596. RXN-9652:3-oxoacyl-[acyl-carrier protein] synthase, EC 2.3.1.41
   Decanoyl_ACPs + MALONYL-COA + H+ => CO-A + 3 oxo dodecanoyl ACPs + CARBON-DIOXIDE  (plastid)

597. CO2_pc
   CARBON-DIOXIDE [plastid] <=> CARBON-DIOXIDE [cytoplasm]

598. CO2_xc
   CARBON-DIOXIDE [peroxisome] <=> CARBON-DIOXIDE [cytoplasm]

599. CO2_ec
   CARBON-DIOXIDE [extracellular] <=> CARBON-DIOXIDE [cytoplasm]

600. CO2_mc
   CARBON-DIOXIDE [mitochondrion] <=> CARBON-DIOXIDE [cytoplasm]

601. plastidic HS diffusion
   HS [plastid] + 0.15 H+ [cytoplasm] <=> HS [cytoplasm]

602. Nitrate_ec
   NITRATE [extracellular] + 2 H+ [extracellular] => NITRATE [cytoplasm] + 2 H+ [cytoplasm]

603. 2K-ADIPATE_mc
   2K-ADIPATE [mitochondrion] <=> 2K-ADIPATE [cytoplasm]

604. ATP_pc
   0.35 H+ [cytoplasm] + ATP [plastid] <=> 0.1 H+ [plastid] + ATP [cytoplasm]

605. PROTONATP rev vc
   1.45 H+ [cytoplasm] + H2O [cytoplasm] + ATP [cytoplasm] => 2 H+ [vacuole] + ADP [cytoplasm] + Pi [cytoplasm]

606. RXN-9650:3-oxoacyl-[acyl-carrier protein] synthase, EC 2.3.1.41
   Hexanoyl_ACPs + MALONYL-COA + H+ => 3 Oxo octanoyl ACPs + CARBON-DIOXIDE + CO-A  (plastid)

607. DHAP Pi pc
   DIHYDROXY-ACETONE-PHOSPHATE [plastid] + Pi [cytoplasm] <=> Pi [plastid] + 0.3 H+ [cytoplasm] + DIHYDROXY-ACETONE-PHOSPHATE [cytoplasm]

608. DHAP 3PGA pc
   G3P [cytoplasm] + DIHYDROXY-ACETONE-PHOSPHATE [plastid] <=> G3P [plastid] + DIHYDROXY-ACETONE-PHOSPHATE [cytoplasm]

609. GAP 3PGA pc
   G3P [cytoplasm] + GAP [plastid] <=> G3P [plastid] + GAP [cytoplasm]

610. GAP Pi pc
   GAP [plastid] + Pi [cytoplasm] <=> 0.3 H+ [cytoplasm] + Pi [plastid] + GAP [cytoplasm]

611. H2O_pc
   H2O [plastid] <=> H2O [cytoplasm]

612. ADP_pc
   0.5 H+ [cytoplasm] + ADP [plastid] <=> 0.2 H+ [plastid] + ADP [cytoplasm]

613. ISOBUTYRYL-COA_mc
   ISOBUTYRYL-COA [mitochondrion] <=> ISOBUTYRYL-COA [cytoplasm]

614. ISOBUTYRYL-COA_xc
   ISOBUTYRYL-COA [peroxisome] <=> ISOBUTYRYL-COA [cytoplasm]

615. ACETALD_mc
   ACETALD [mitochondrion] <=> ACETALD [cytoplasm]

616. 1.1.1.178-RXN
   2-METHYL-3-HYDROXY-BUTYRYL-COA [mitochondrion] + NAD [peroxisome] => 2-METHYL-ACETO-ACETYL-COA [mitochondrion] + NADH [peroxisome] + H+ [peroxisome]

617. 2-METHYL-ACETO-ACETYL-COA_xc
   2-METHYL-ACETO-ACETYL-COA (2_METHYL_ACETO_ACETYL_COA_x_leaf) <=> 2-METHYL-ACETO-ACETYL-COA (2_METHYL_ACETO_ACETYL_COA_c_leaf)  (mitochondrion)

618. 2-METHYL-ACETO-ACETYL-COA_mc
   2-METHYL-ACETO-ACETYL-COA (2_METHYL_ACETO_ACETYL_COA_m_leaf) <=> 2-METHYL-ACETO-ACETYL-COA (2_METHYL_ACETO_ACETYL_COA_c_leaf)  (mitochondrion)

619. HYPO GGPP biosynthesis
   3 DELTA3-ISOPENTENYL-PP + CPD-4211 + 0.02 H+ => GERANYLGERANYL-PP + 3 PPI  (plastid)

620. HYPO phytol biosynthesis
   H2O + 2.34 H+ + 3 NADPH + GERANYLGERANYL-PP => PHYTOL + 3 NADP + PPI  (plastid)

621. HYPO Phytol -greater_than Phytenate
   H2O + PHYTOL + 2 NAD => CPD-14927 + 3 H+ + 2 NADH  (plastid)

622. Phytenate transport
   CPD-14927 [plastid] <=> CPD-14927 [cytoplasm]

623. Phytenate transport
   CPD-14927 [peroxisome] <=> CPD-14927 [cytoplasm]

624. GLYCOLLATE_pc
   GLYCOLLATE [plastid] <=> GLYCOLLATE [cytoplasm]

625. Glycolate_xc
   GLYCOLLATE [peroxisome] <=> GLYCOLLATE [cytoplasm]

626. RXN-9654:3-oxoacyl-[acyl-carrier protein] synthase, EC 2.3.1.41
   Myristoyl_ACPs + H+ + MALONYL-COA => 3 oxo palmitoyl ACPs + CO-A + CARBON-DIOXIDE  (plastid)

627. CYS_mc
   CYS [mitochondrion] + 0.08 H+ [mitochondrion] <=> CYS [cytoplasm]

628. sCYS_biomass
   CYS [cytoplasm] => sCYS [biomass]

629. NITRITE_pc
   NITRITE [cytoplasm] + H+ [cytoplasm] => NITRITE [plastid] + H+ [plastid]

630. O2_ec
   OXYGEN-MOLECULE [extracellular] <=> OXYGEN-MOLECULE [cytoplasm]

631. O2_mc
   OXYGEN-MOLECULE [mitochondrion] <=> OXYGEN-MOLECULE [cytoplasm]

632. O2_pc
   OXYGEN-MOLECULE [plastid] <=> OXYGEN-MOLECULE [cytoplasm]

633. O2_xc
   OXYGEN-MOLECULE [peroxisome] <=> OXYGEN-MOLECULE [cytoplasm]

634. NADPHoxc_tx
   H+ + NADPH + 0.5 OXYGEN-MOLECULE => H2O + NADP  (cytoplasm)

635. Protein Polymerisation c
   2 GTP + 2 H2O => 2 GDP + 2.1 H+ + Protein polymerisation cost + 2 Pi  (cytoplasm)

636. pTHR_biomass
   Protein tranlocation cost [cytoplasm] + Protein processing cost [cytoplasm] + Charged THR tRNAs [cytoplasm] + Protein polymerisation cost [cytoplasm] + H2O [cytoplasm] => THR_tRNAs [cytoplasm] + pTHR [biomass] + 2 H+ [cytoplasm]

637. pGLU_biomass
   Charged GLT tRNAs [cytoplasm] + Protein tranlocation cost [cytoplasm] + Protein polymerisation cost [cytoplasm] + H2O [cytoplasm] + Protein processing cost [cytoplasm] => pGLU [biomass] + GLT_tRNAs [cytoplasm] + 2 H+ [cytoplasm]

638. pILE_biomass
   Charged ILE tRNAs [cytoplasm] + H2O [cytoplasm] + Protein tranlocation cost [cytoplasm] + Protein processing cost [cytoplasm] + Protein polymerisation cost [cytoplasm] => pILE [biomass] + ILE_tRNAs [cytoplasm] + 2 H+ [cytoplasm]

639. pASP_biomass
   Charged ASP tRNAs [cytoplasm] + Protein tranlocation cost [cytoplasm] + Protein polymerisation cost [cytoplasm] + H2O [cytoplasm] + Protein processing cost [cytoplasm] => pASP [biomass] + 2 H+ [cytoplasm] + ASP_tRNAs [cytoplasm]

640. pMET_biomass
   Charged MET tRNAs [cytoplasm] + Protein tranlocation cost [cytoplasm] + Protein polymerisation cost [cytoplasm] + H2O [cytoplasm] + Protein processing cost [cytoplasm] => pMET [biomass] + MET_tRNAs [cytoplasm] + 2 H+ [cytoplasm]

641. pLYS_biomass
   Charged LYS tRNAs [cytoplasm] + Protein tranlocation cost [cytoplasm] + H2O [cytoplasm] + Protein processing cost [cytoplasm] + Protein polymerisation cost [cytoplasm] => LYS_tRNAs [cytoplasm] + pLYS [biomass] + 2 H+ [cytoplasm]

642. pARG_biomass
   Charged ARG tRNAs [cytoplasm] + Protein polymerisation cost [cytoplasm] + Protein tranlocation cost [cytoplasm] + H2O [cytoplasm] + Protein processing cost [cytoplasm] => ARG_tRNAs [cytoplasm] + pARG [biomass] + 2 H+ [cytoplasm]

643. pGLY_biomass
   Charged GLY tRNAs [cytoplasm] + Protein polymerisation cost [cytoplasm] + Protein tranlocation cost [cytoplasm] + H2O [cytoplasm] + Protein processing cost [cytoplasm] => GLY_tRNAs [cytoplasm] + pGLY [biomass] + 2 H+ [cytoplasm]

644. pSER_biomass
   Protein tranlocation cost [cytoplasm] + Protein processing cost [cytoplasm] + H2O [cytoplasm] + Protein polymerisation cost [cytoplasm] + Charged SER tRNAs [cytoplasm] => pSER [biomass] + 2 H+ [cytoplasm] + SER_tRNAs [cytoplasm]

645. pLEU_biomass
   Charged LEU tRNAs [cytoplasm] + Protein polymerisation cost [cytoplasm] + Protein tranlocation cost [cytoplasm] + H2O [cytoplasm] + Protein processing cost [cytoplasm] => pLEU [biomass] + 2 H+ [cytoplasm] + LEU_tRNAs [cytoplasm]

646. pTRP_biomass
   Charged TRP tRNAs [cytoplasm] + Protein tranlocation cost [cytoplasm] + H2O [cytoplasm] + Protein processing cost [cytoplasm] + Protein polymerisation cost [cytoplasm] => Charged TRP tRNAs [cytoplasm] + pTRP [biomass] + 2 H+ [cytoplasm]

647. pPHE_biomass
   Charged PHE tRNAs [cytoplasm] + Protein tranlocation cost [cytoplasm] + H2O [cytoplasm] + Protein polymerisation cost [cytoplasm] + Protein processing cost [cytoplasm] => pPHE [biomass] + 2 H+ [cytoplasm] + PHE_tRNAs [cytoplasm]

648. pVAL_biomass
   H2O [cytoplasm] + Protein polymerisation cost [cytoplasm] + Protein tranlocation cost [cytoplasm] + Charged VAL tRNAs [cytoplasm] + Protein processing cost [cytoplasm] => pVAL [biomass] + 2 H+ [cytoplasm] + VAL_tRNAs [cytoplasm]

649. pALA_biomass
   Protein tranlocation cost [cytoplasm] + Protein polymerisation cost [cytoplasm] + H2O [cytoplasm] + Protein processing cost [cytoplasm] + Charged ALA tRNAs [cytoplasm] => pALA [biomass] + 2 H+ [cytoplasm] + ALA_tRNAs [cytoplasm]

650. pTYR_biomass
   Charged TYR tRNAs [cytoplasm] + Protein polymerisation cost [cytoplasm] + Protein tranlocation cost [cytoplasm] + H2O [cytoplasm] + Protein processing cost [cytoplasm] => pTYR [biomass] + 2 H+ [cytoplasm] + TYR_tRNAs [cytoplasm]

651. pPRO_biomass
   Charged PRO tRNAs [cytoplasm] + Protein tranlocation cost [cytoplasm] + Protein polymerisation cost [cytoplasm] + Protein processing cost [cytoplasm] + H2O [cytoplasm] => pPRO [biomass] + Charged PRO tRNAs [cytoplasm] + 2 H+ [cytoplasm]

652. pASN_biomass
   Charged ASN tRNAs [cytoplasm] + Protein tranlocation cost [cytoplasm] + Protein polymerisation cost [cytoplasm] + Protein processing cost [cytoplasm] + H2O [cytoplasm] => ASN_tRNAs [cytoplasm] + pASN [biomass] + 2 H+ [cytoplasm]

653. pGLN_biomass
   Protein tranlocation cost [cytoplasm] + Protein polymerisation cost [cytoplasm] + H2O [cytoplasm] + Protein processing cost [cytoplasm] + Charged GLN tRNAs [cytoplasm] => 2 H+ [cytoplasm] + pGLN [biomass] + GLN_tRNAs [cytoplasm]

654. pHIS_biomass
   H2O [cytoplasm] + Protein tranlocation cost [cytoplasm] + Protein polymerisation cost [cytoplasm] + Protein processing cost [cytoplasm] + Charged HIS tRNAs [cytoplasm] => 2 H+ [cytoplasm] + HIS_tRNAs [cytoplasm] + pHIS [biomass]

655. pCYS_biomass
   Charged CYS tRNAs [cytoplasm] + Protein tranlocation cost [cytoplasm] + H2O [cytoplasm] + Protein polymerisation cost [cytoplasm] + Protein processing cost [cytoplasm] => Charged CYS tRNAs [cytoplasm] + pCYS [biomass] + 2 H+ [cytoplasm]

656. Pi_ec
   Pi [extracellular] + 3 H+ [extracellular] => 2.7 H+ [cytoplasm] + Pi [cytoplasm]

657. sGABA_biomass
   4-AMINO-BUTYRATE [cytoplasm] => sGABA [biomass]

658. Ca_ec
   CAII [extracellular] => CAII [cytoplasm]

659. Plastidial ATP Synthase p
   14 H+ [thylakoid] + 3 Pi [plastid] + 3 ADP [plastid] => 3 H2O [plastid] + 10.3 H+ [plastid] + 3 ATP [plastid]

660. NH3_pc
   AMMONIUM [plastid] <=> AMMONIUM [cytoplasm]

661. ATP ADP Pi pc
   0.1 H+ [plastid] + ADP [cytoplasm] + ATP [plastid] + Pi [cytoplasm] <=> 0.45 H+ [cytoplasm] + Pi [plastid] + ADP [plastid] + ATP [cytoplasm]

662. 3 HYDROXY PROPIONATE mc
   3-HYDROXY-PROPIONATE [mitochondrion] <=> 3-HYDROXY-PROPIONATE [cytoplasm]

663. 3 HYDROXY PROPIONATE xc
   3-HYDROXY-PROPIONATE [peroxisome] <=> 3-HYDROXY-PROPIONATE [cytoplasm]

664. GLUTACONYL COA mc
   CO-A [cytoplasm] + GLUTACONYL-COA [mitochondrion] <=> GLUTACONYL-COA [cytoplasm] + CO-A [mitochondrion]

665. RXN-11213
   CO-A + NAD + CH3-MALONATE-S-ALD + H2O => H+ + PROPIONYL-COA + HCO3 + NADH  (mitochondrion)

666. PROPIONYL-COA_mc
   PROPIONYL-COA [mitochondrion] <=> PROPIONYL-COA [cytoplasm]

667. PROPIONYL-COA_xc
   PROPIONYL-COA [peroxisome] <=> PROPIONYL-COA [cytoplasm]

668. RXN-9958
   MALONATE-S-ALD + CO-A + NAD => CARBON-DIOXIDE + ACETYL-COA + NADH  (mitochondrion)

669. GLUTACONYL COA xc
   GLUTACONYL-COA [peroxisome] + CO-A [cytoplasm] <=> CO-A [peroxisome] + GLUTACONYL-COA [cytoplasm]

670. HYPO Alpha-Beta-Oxidation
   2 ATP + CPD-14927 + 8 H2O + 7 CO-A + 2-KETOGLUTARATE + 7 OXYGEN-MOLECULE + 7 NAD + NADPH => 2 AMP + 2 CARBON-DIOXIDE + 3 ACETYL-COA + 6 HYDROGEN-PEROXIDE + ISOBUTYRYL-COA + 7 NADH + 7 H+ + 3 PROPIONYL-COA + NADP + SUC + 2 PPI  (peroxisome)

671. NADPHoxm_tx
   H+ + NADPH + 0.5 OXYGEN-MOLECULE => NADP + H2O  (mitochondrion)

672. NH3_mc
   AMMONIUM [mitochondrion] <=> AMMONIUM [cytoplasm]

673. FUM_pc
   FUM [plastid] <=> FUM [cytoplasm]

674. sFUM_biomass
   FUM [cytoplasm] => sFUM [biomass]

675. H_xc
   H+ [peroxisome] <=> H+ [cytoplasm]

676. Mg_ec
   MGII [extracellular] => MGII [cytoplasm]

677. THF_pc
   THF [plastid] <=> THF [cytoplasm]

678. THF_mc
   THF [mitochondrion] <=> THF [cytoplasm]

679. Pi PROTON mc
   Pi [mitochondrion] + H+ [mitochondrion] <=> 0.7 H+ [cytoplasm] + Pi [cytoplasm]

680. INORGPYROPHOSPHAT-RXN:Inorganic pyrophosphatase, EC 3.6.1.1
   PPI + H2O => 2 Pi + 1.75 H+  (peroxisome)

681. ATP ADP mc
   0.1 H+ [mitochondrion] + ADP [cytoplasm] + ATP [mitochondrion] <=> 0.15 H+ [cytoplasm] + ATP [cytoplasm] + ADP [mitochondrion]

682. INORGPYROPHOSPHAT-RXN:Inorganic pyrophosphatase, EC 3.6.1.1
   H2O + PPI => 1.75 H+ + 2 Pi  (cytoplasm)

683. INORGPYROPHOSPHAT-RXN:Inorganic pyrophosphatase, EC 3.6.1.1
   H2O + PPI => 0.55 H+ + 2 Pi  (plastid)

684. GLC_ec
   GLC [extracellular] + H+ [extracellular] => GLC [cytoplasm] + H+ [cytoplasm]

685. GLC_pc
   GLC [plastid] <=> GLC [cytoplasm]

686. RXN-9653:3-oxoacyl-[acyl-carrier protein] synthase, EC 2.3.1.41
   H+ + Dodecanoyl_ACPs + MALONYL-COA => 3 oxo myristoyl ACPs + CO-A + CARBON-DIOXIDE  (plastid)

687. AMP_pc
   AMP [plastid] <=> AMP [cytoplasm]

688. Mitochondrial ATP Synthase m
   10 H+ [mitochondrial intermembrane space] + 3 Pi [mitochondrion] + 3 ADP [mitochondrion] => 3 H2O [mitochondrion] + 6.3 H+ [mitochondrion] + 3 ATP [mitochondrion]

689. X5P Pi pc
   XYLULOSE-5-PHOSPHATE [plastid] + Pi [cytoplasm] <=> 0.3 H+ [cytoplasm] + XYLULOSE-5-PHOSPHATE [cytoplasm] + Pi [plastid]

690. GLUTACONYL-COA-DECARBOXYLASE-RXN
   H+ + GLUTACONYL-COA => CROTONYL-COA + CARBON-DIOXIDE  (peroxisome)

691. 3-HYDROXBUTYRYL-COA-DEHYDRATASE-RXN:NIL, EC 4.2.1.55
   CROTONYL-COA + H2O => CPD-650  (peroxisome)

692. BHBDCLOS-RXN:NIL, EC 1.1.1.35
   CPD-650 + NAD => ACETOACETYL-COA + H+ + NADH  (peroxisome)

693. RXN-9651:3-oxoacyl-[acyl-carrier protein] synthase, EC 2.3.1.41
   Octanoyl_ACPs + MALONYL-COA + H+ => 3 oxo decanoyl ACPs + CO-A + CARBON-DIOXIDE  (plastid)

694. SO4_ec
   SULFATE [extracellular] + 3 H+ [extracellular] => 3 H+ [cytoplasm] + SULFATE [cytoplasm]

695. Pi_xc
   0.3 H+ [cytoplasm] + Pi [peroxisome] <=> 0.3 H+ [peroxisome] + Pi [cytoplasm]

696. Xylan_biomass
   XYLAN [cytoplasm] => Xylan [biomass]

697. RXN-8001:NIL, EC 1.1.1.23
   H2O + 2 NAD + HISTIDINOL => 2 NADH + 3 H+ + HIS  (plastid)

698. Protein Processing c
   0.306 H2O + 0.306 ATP => 0.1683 H+ + Protein processing cost + 0.306 ADP + 0.306 Pi  (cytoplasm)

699. NH4_ec
   AMMONIUM [extracellular] => AMMONIUM [cytoplasm]

700. ACET_xc
   ACET [peroxisome] <=> ACET [cytoplasm]

701. ACET_mc
   ACET [mitochondrion] <=> ACET [cytoplasm]

702. ACET_pc
   ACET [plastid] <=> ACET [cytoplasm]

703. K_ec
   KI [extracellular] + H+ [extracellular] => KI [cytoplasm] + H+ [cytoplasm]

704. HOMO CYS pc
   HOMO-CYS [plastid] <=> HOMO-CYS [cytoplasm]

705. PALMITATE_pc
   PALMITATE [plastid] <=> PALMITATE [cytoplasm]

706. FattyAcid_biomass
   PALMITATE [cytoplasm] + H2O [cytoplasm] + ATP [cytoplasm] => FattyAcid [biomass] + AMP [cytoplasm] + PPI [cytoplasm]

707. PEP Pi pc
   PHOSPHO-ENOL-PYRUVATE [plastid] + Pi [cytoplasm] <=> 0.3 H+ [cytoplasm] + Pi [plastid] + PHOSPHO-ENOL-PYRUVATE [cytoplasm]

708. PROTON ATPase c
   0.45 H+ [cytoplasm] + H2O [cytoplasm] + ATP [cytoplasm] => H+ [extracellular] + ADP [cytoplasm] + Pi [cytoplasm]

709. Palmitate_biomass
   PALMITATE [plastid] => Palmitate [biomass]

710. 10 FORMYL THF pc
   10-FORMYL-THF [plastid] <=> 10-FORMYL-THF [cytoplasm]

711. RXN-9648:3-oxoacyl-[acyl-carrier protein] synthase, EC 2.3.1.41
   H+ + Butanoyl_ACPs + MALONYL-COA => 3 oxo hexanoyl ACPs + CARBON-DIOXIDE + CO-A  (plastid)

712. FORMATE_mc
   FORMATE [mitochondrion] <=> FORMATE [cytoplasm]

713. FORMATE_pc
   FORMATE [plastid] <=> FORMATE [cytoplasm]

714. H2O_ec
   H2O [extracellular] <=> H2O [cytoplasm]

715. G6P Pi pc
   GLC-6-P [plastid] + Pi [cytoplasm] <=> 0.3 H+ [cytoplasm] + GLC-6-P [cytoplasm] + Pi [plastid]

716. AMP ATP xc
   AMP [peroxisome] + 0.35 H+ [peroxisome] + ATP [cytoplasm] <=> 0.35 H+ [cytoplasm] + AMP [cytoplasm] + ATP [peroxisome]

717. H2O_mc
   H2O [mitochondrion] <=> H2O [cytoplasm]

718. Glycerol_biomass
   GLYCEROL-3P [cytoplasm] => Glycerol [biomass]

719. PREPHENATE DEHYDROGENASE NADP RXN p
   PREPHENATE + NADP => NADPH + CARBON-DIOXIDE + P-HYDROXY-PHENYLPYRUVATE  (plastid)

720. RXN-14903
   PRO [mitochondrion] + UBIQUINONE [mitochondrion innermembrane interacting with cristal space] => L-DELTA-PYRROLINE_5-CARBOXYLATE [mitochondrion] + H+ [mitochondrion] + UBIQUINOL [mitochondrion innermembrane interacting with cristal space]

721. PROTON PPi rev vc
   H2O [cytoplasm] + PPI [cytoplasm] => 0.75 H+ [cytoplasm] + H+ [vacuole] + 2 Pi [cytoplasm]

722. Photon_ep
   Photon [extracellular] => Photon [plastid]

723. CELLULOSE-SYNTHASE-GDP-FORMING-RXN:Cellulose synthase (GDP-forming), EC 2.4.1.29
   GDP-D-GLUCOSE => 0.5 H+ + CELLULOSE + GDP  (cytoplasm)

724. Cellulose_biomass
   CELLULOSE [cytoplasm] => Cellulose [biomass]

725. ATPase_tx
   H2O + ATP => 0.55 H+ + ADP + Pi  (cytoplasm)

726. NADPHoxp_tx
   H+ + 0.5 OXYGEN-MOLECULE + NADPH => NADP + H2O  (plastid)

727. Sucrose_ec
   H+ [extracellular] + SUCROSE [extracellular] => SUCROSE [cytoplasm] + H+ [cytoplasm]

728. Protein Translocation c
   1.445 H2O + 1.445 ATP => 0.79475 H+ + Protein tranlocation cost + 1.445 ADP + 1.445 Pi  (cytoplasm)

729. METHYLENE THF mc
   METHYLENE-THF [mitochondrion] <=> METHYLENE-THF [cytoplasm]

730. METHYLENE THF pc
   METHYLENE-THF [plastid] <=> METHYLENE-THF [cytoplasm]

731. GMP_pc
   0.37 H+ [cytoplasm] + GMP [plastid] <=> GMP [cytoplasm]

732. ATP AMP mc
   0.35 H+ [cytoplasm] + AMP [cytoplasm] + ATP [mitochondrion] <=> AMP [mitochondrion] + 0.1 H+ [mitochondrion] + ATP [cytoplasm]

733. Transfer reaction for WATER_c
   H2O (WATER_c_root) <=> H2O (WATER_c_stem)  (cytoplasm)

734. Transfer reaction for WATER_c
   H2O (WATER_c_stem) <=> H2O (WATER_c_leaf)  (cytoplasm)

735. Transfer reaction for Pi_c
   Pi (Pi_c_root) <=> Pi (Pi_c_stem)  (cytoplasm)

736. Transfer reaction for Pi_c
   Pi (Pi_c_stem) <=> Pi (Pi_c_leaf)  (cytoplasm)

737. Transfer reaction for L_ALPHA_ALANINE_c
   L-ALPHA-ALANINE (L_ALPHA_ALANINE_c_root) <=> L-ALPHA-ALANINE (L_ALPHA_ALANINE_c_stem)  (cytoplasm)

738. sALA_biomass
   L-ALPHA-ALANINE [cytoplasm] => sALA [biomass]

739. Transfer reaction for L_ALPHA_ALANINE_c
   L-ALPHA-ALANINE (L_ALPHA_ALANINE_c_stem) <=> L-ALPHA-ALANINE (L_ALPHA_ALANINE_c_leaf)  (cytoplasm)

740. sALA_biomass
   L-ALPHA-ALANINE [cytoplasm] => sALA [biomass]

741. Transfer reaction for ASN_c
   ASN (ASN_c_root) <=> ASN (ASN_c_stem)  (cytoplasm)

742. sASN_biomass
   ASN [cytoplasm] => sASN [biomass]

743. Transfer reaction for ASN_c
   ASN (ASN_c_stem) <=> ASN (ASN_c_leaf)  (cytoplasm)

744. sASN_biomass
   ASN [cytoplasm] => sASN [biomass]

745. Transfer reaction for TRP_c
   TRP (TRP_c_root) <=> TRP (TRP_c_stem)  (cytoplasm)

746. sTRP_biomass
   TRP [cytoplasm] => sTRP [biomass]

747. Transfer reaction for TRP_c
   TRP (TRP_c_stem) <=> TRP (TRP_c_leaf)  (cytoplasm)

748. sTRP_biomass
   TRP [cytoplasm] => sTRP [biomass]

749. ORNITHINE CITRULLINE pc
   L-ORNITHINE [plastid] + L-CITRULLINE [cytoplasm] <=> L-ORNITHINE [cytoplasm] + L-CITRULLINE [plastid]

750. L CITRULLINE pc
   L-CITRULLINE [plastid] <=> L-CITRULLINE [cytoplasm]

751. PLASTOQUINOL--PLASTOCYANIN-REDUCTASE-RXN:Plastoquinol--plastocyanin reductase, EC 1.10.99.1
   PLASTOQUINOL_1 [plastid] + 2 H+ [plastid] + 2 Oxidized_Plastocyanins [plastid] => PLASTOQUINONE [plastid] + 4 H+ [thylakoid] + 2 Plastocyanin_Reduced [plastid]

752. NADPH Dehydrogenase p
   PLASTOQUINONE [plastid] + 6 H+ [plastid] + 2 Reduced_ferredoxins [plastid] => PLASTOQUINOL_1 [plastid] + 4 H+ [thylakoid] + 2 Oxidized_ferredoxins [plastid]

753. Plastoquinol Oxidase p
   2 PLASTOQUINOL_1 + OXYGEN-MOLECULE => 2 H2O + 2 PLASTOQUINONE  (plastid)

754. ORNITHINE CITRULLINE pc
   L-ORNITHINE [plastid] + L-CITRULLINE [cytoplasm] <=> L-ORNITHINE [cytoplasm] + L-CITRULLINE [plastid]

755. L CITRULLINE pc
   L-CITRULLINE [plastid] <=> L-CITRULLINE [cytoplasm]

756. PLASTOQUINOL--PLASTOCYANIN-REDUCTASE-RXN:Plastoquinol--plastocyanin reductase, EC 1.10.99.1
   PLASTOQUINOL_1 [plastid] + 2 Oxidized_Plastocyanins [plastid] + 2 H+ [plastid] => PLASTOQUINONE [plastid] + 2 Plastocyanin_Reduced [plastid] + 4 H+ [thylakoid]

757. NADPH Dehydrogenase p
   PLASTOQUINONE [plastid] + 6 H+ [plastid] + 2 Reduced_ferredoxins [plastid] => PLASTOQUINOL_1 [plastid] + 4 H+ [thylakoid] + 2 Oxidized_ferredoxins [plastid]

758. Plastoquinol Oxidase p
   2 PLASTOQUINOL_1 + OXYGEN-MOLECULE => 2 H2O + 2 PLASTOQUINONE  (plastid)

759. ORNITHINE CITRULLINE pc
   L-ORNITHINE [plastid] + L-CITRULLINE [cytoplasm] <=> L-ORNITHINE [cytoplasm] + L-CITRULLINE [plastid]

760. L CITRULLINE pc
   L-CITRULLINE [plastid] <=> L-CITRULLINE [cytoplasm]

761. PLASTOQUINOL--PLASTOCYANIN-REDUCTASE-RXN:Plastoquinol--plastocyanin reductase, EC 1.10.99.1
   PLASTOQUINOL_1 [plastid] + 2 Oxidized_Plastocyanins [plastid] + 2 H+ [plastid] => PLASTOQUINONE [plastid] + 2 Plastocyanin_Reduced [plastid] + 4 H+ [thylakoid]

762. NADPH Dehydrogenase p
   PLASTOQUINONE [plastid] + 6 H+ [plastid] + 2 Reduced_ferredoxins [plastid] => PLASTOQUINOL_1 [plastid] + 4 H+ [thylakoid] + 2 Oxidized_ferredoxins [plastid]

763. Plastoquinol Oxidase p
   2 PLASTOQUINOL_1 + OXYGEN-MOLECULE => 2 H2O + 2 PLASTOQUINONE  (plastid)